One subsystem of AGORA2 Escherichia coli E1520, a genome-scale metabolic model of Escherichia coli E1520, version 2.01: 3 reactions and 2 genes.

1. 3-oxoadipyl-CoA thiolase, EC 2.3.1.174
   CoA + 3-Oxoadipyl-CoA → Acetyl-CoA + Succinyl-CoA  (cytosol)

2. 1,2-dihydrodihydroxybenzoate dehydrogenase, EC 1.3.1.25
   cis-1,2-dihydroxycyclohexa-3,5-diene-1-carboxylate + NAD+ → Catechol + CO2 + H+ + NADH  (cytosol)
   Genes: WP_000347651.1

3. benzoylformate carboxy-lyase
   Benzoylformate + H+ ⇌ Benzaldehyde + CO2  (cytosol)
   Genes: ERCG_RS14780

Genes: WP_000347651.1, ERCG_RS14780

Subsystem: Benzoate degradation